1170318.3 (emmamglass/PATHGENN): Histidine metabolism
Organism: Cutibacterium avidum 44067
15 reactions and 18 genes.
The model file names no subsystems; reactions are grouped by the subsystem or pathway that their identifiers have in BiGG, VMH, KEGG or MetaCyc, so a group may be only a fragment of its pathway.
Identifiers like pra:PALO_00065 are KEGG genes, often of other species, which seem to stand in for this genome's matching genes.

- 4-Imidazolone-5-propanoate ⇌ Urocanate + H2O in the cytosol. 4,5-Dihydro-4-oxo-5-imidazolepropanoate hydro-lyase (EC 4.2.1.49), encoded by pra:PALO_00065.
- 3-Methylhistamine + H2O + O2 → Methylimidazoleacetaldehyde + NH3 + H2O2 in the cytosol. N-Methylhistamine:Oxygen Oxidoreductase (Deaminating) (Copper-Containing) (EC 1.4.3.4), encoded by pra:PALO_09275.
- H2O + 4-Imidazolone-5-propanoate → N-Formimino-L-glutamate in the cytosol. 4-imidazolone-5-propanoate amidohydrolase (EC 3.5.2.7), encoded by rlu:RLEG12_03415 or pra:PALO_00050.
- H2O + N-Formimino-L-glutamate ⇌ N-Formyl-L-glutamate + NH3 in the cytosol. N-Formimino-L-glutamate iminohydrolase (EC 3.5.3.13), encoded by ecog:FIV45_00595 or mno:Mnod_1040.
- ATP + PRPP → Phosphoribosyl-ATP + PPi + H+ in the cytosol. Phosphoribosyladenosine Triphosphate:Pyrophosphate Phosphoribosyltransferase (EC 2.4.2.17), encoded by pra:PALO_04015.
- H2O + Phosphoribosyl-ATP → PPi + 2 H+ + Phosphoribosyl-AMP in the cytosol. Phosphoribosyl-Atp Pyrophosphatase (EC 3.6.1.31), encoded by pra:PALO_04010.
- H2O + Phosphoribosyl-AMP ⇌ phosphoribosylformiminoaicar-phosphate in the cytosol. 1-(5-phospho-D-ribosyl)-AMP 1,6-hydrolase (EC 3.5.4.19), encoded by pra:PALO_05305.
- phosphoribosylformiminoaicar-phosphate ⇌ phosphoribulosylformimino-AICAR-phosphate in the cytosol. 1-(5-Phosphoribosyl)-5-[(5-Phosphoribosylamino)Methylideneamino]Imidazole-4-Carboxamide Ketol-Isomerase (EC 5.3.1.16), encoded by dau:Daud_1623.
- L-Glutamine + phosphoribulosylformimino-AICAR-phosphate → AICAR + L-Glutamate + H+ + D-erythro-imidazol-glycerol-phosphate in the cytosol. GLUTAMIDOTRANS-RXN (EC 2.4.2.-, 4.1.3.-, 4.3.2.10), encoded by pra:PALO_05195 or pra:PALO_04195.
- L-Glutamate + imidazole acetol-phosphate ⇌ L-histidinol-phosphate + 2-Oxoglutarate in the cytosol. 5-Amino-2-oxopentanoate:2-oxoglutarate aminotransferase (EC 2.6.1.9), encoded by pra:PALO_10425 or pra:PALO_05205.
- H2O + L-histidinol-phosphate → L-Histidinol + Phosphate in the cytosol. HISTIDPHOS-RXN (EC 3.1.3.15), encoded by pra:PALO_04590.
- NAD + L-Histidinol ⇌ NADH + H+ + L-Histidinal in the cytosol. Histidinol dehydrogenase (EC 1.1.1.23), encoded by pra:PALO_05210.
- L-Histidinal + H2O + NAD ⇌ NADH + 2 H+ + L-Histidine in the cytosol. Histidinal dehydrogenase (EC 1.1.1.23), encoded by pra:PALO_05210.
- L-Histidine → Urocanate + NH3 in the cytosol. L-Histidine Ammonia-Lyase (Urocanate-Forming) (EC 4.3.1.3), encoded by pra:PALO_00045.
- D-erythro-imidazol-glycerol-phosphate → imidazole acetol-phosphate + H2O in the cytosol. D-erythro-1-(Imidazol-4-yl)glycerol 3-phosphate hydro-lyase (EC 4.2.1.19), encoded by pra:PALO_05200.

Genes: pra:PALO_05305, pra:PALO_00065, pra:PALO_09275, rlu:RLEG12_03415, pra:PALO_00050, ecog:FIV45_00595, mno:Mnod_1040, pra:PALO_05200, dau:Daud_1623, pra:PALO_05195, pra:PALO_04195, pra:PALO_10425, pra:PALO_05205, pra:PALO_04015, pra:PALO_04590, pra:PALO_04010, pra:PALO_00045, pra:PALO_05210